Pathway: Riboflavin metabolism - Methanosarcina mazei S-6
KEGG pathway mmj00740
Organism: Methanosarcina mazei S-6 (Prokaryotes > Archaea > Methanobacteriota > Methanosarcina)
Projected from a reference pathway through KEGG orthologs, so not all of it need apply to this organism.
Class: Metabolism > Metabolism of cofactors and vitamins

[Riboflavin biosynthesis, fungi, GTP => riboflavin/FMN/FAD (module M00911, partly present)]
1. GTP => 2,5-Diamino-6-(5-phospho-D-ribosylamino)pyrimidin-4(3H)-one. Reaction R00425. No gene is listed for this step.
2. 2,5-Diamino-6-(5-phospho-D-ribosylamino)pyrimidin-4(3H)-one => 2,5-Diamino-6-(5-phospho-D-ribitylamino)pyrimidin-4(3H)-one. 2,5-Diamino-6-(5-phospho-D-ribosylamino)pyrimidin-4(3H)-one + NADH + H+ <=> 2,5-Diamino-6-(5-phospho-D-ribitylamino)pyrimidin-4(3H)-one + NAD+ (R09375, EC 1.1.1.302). Catalysed by 2,5-diamino-6-(ribosylamino)-4(3H)-pyrimidinone 5'-phosphate reductase: MSMAS_0241, MSMAS_0480. Alternatively: 2,5-Diamino-6-(5-phospho-D-ribosylamino)pyrimidin-4(3H)-one + NADPH + H+ <=> 2,5-Diamino-6-(5-phospho-D-ribitylamino)pyrimidin-4(3H)-one + NADP+ (R09376, EC 1.1.1.302). Catalysed by 2,5-diamino-6-(ribosylamino)-4(3H)-pyrimidinone 5'-phosphate reductase: MSMAS_0241, MSMAS_0480.
3. 2,5-Diamino-6-(5-phospho-D-ribitylamino)pyrimidin-4(3H)-one => 5-Amino-6-(5'-phospho-D-ribitylamino)uracil. Reaction R09377. No gene is listed for this step.
4. 5-Amino-6-(5'-phospho-D-ribitylamino)uracil => 5-Amino-6-(1-D-ribitylamino)uracil. Reaction R07280. No gene is listed for this step.
5. New starting compound: D-Ribulose 5-phosphate => L-3,4-Dihydroxybutan-2-one 4-phosphate. D-Ribulose 5-phosphate <=> L-3,4-Dihydroxybutan-2-one 4-phosphate + Formate (R07281, EC 4.1.99.12). Catalysed by 3,4-dihydroxy 2-butanone 4-phosphate synthase: MSMAS_2964.
6. 5-Amino-6-(1-D-ribitylamino)uracil + L-3,4-Dihydroxybutan-2-one 4-phosphate => 6,7-Dimethyl-8-(D-ribityl)lumazine. 5-Amino-6-(1-D-ribitylamino)uracil + L-3,4-Dihydroxybutan-2-one 4-phosphate <=> 6,7-Dimethyl-8-(D-ribityl)lumazine + 2 H2O + Orthophosphate (R04457, EC 2.5.1.78). Catalysed by 6,7-dimethyl-8-ribityllumazine synthase: MSMAS_1057.
7. 6,7-Dimethyl-8-(D-ribityl)lumazine => Riboflavin. 2 6,7-Dimethyl-8-(D-ribityl)lumazine <=> Riboflavin + 5-Amino-6-(1-D-ribitylamino)uracil (R00066, EC 2.5.1.9). Catalysed by riboflavin synthase: MSMAS_1056.
8. Riboflavin => FMN. Reaction R00549. No gene is listed for this step.
9. FMN => FAD. ATP + FMN <=> Diphosphate + FAD (R00161, EC 2.7.7.2). Catalysed by FAD synthetase: MSMAS_1059.

[Further reactions]
* Riboflavin => FMN. CTP + Riboflavin <=> CDP + FMN (R08574, EC 2.7.1.161). Catalysed by riboflavin kinase, archaea type: MSMAS_2965.
* Dimethylallyl phosphate + Reduced FMN => Prenylated FMNH2. Dimethylallyl phosphate + Reduced FMN <=> Prenylated FMNH2 + Orthophosphate (R11225, EC 2.5.1.129). Catalysed by flavin prenyltransferase: MSMAS_2816.
* Dimethylallyl diphosphate => Dimethylallyl phosphate. Dimethylallyl diphosphate + H2O <=> Dimethylallyl phosphate + Orthophosphate (R12896, EC 3.6.1.76). Catalysed by prenyl-diphosphate phosphatase: MSMAS_2126.
* Prenol => Dimethylallyl phosphate. Prenol + ATP <=> Dimethylallyl phosphate + ADP (R12897, EC 2.7.1.-). Catalysed by hydroxyethylthiazole kinase: MSMAS_1449.
